One subsystem of ModelinRefCondition_adocbl_c (bgoli/cbmpy-dev), a genome-scale metabolic model of an organism or community that the file does not name: 19 reactions.
The model file names no subsystems; reactions are grouped by the subsystem or pathway that their identifiers have in BiGG, VMH, KEGG or MetaCyc, so a group may be only a fragment of its pathway.

1. Seryl-tRNA synthetase, EC 6.1.1.11
   ATP + L-Serine + tRNA(Ser) => Diphosphate + AMP + L-Seryl-tRNA(Ser)  (cytosol)

2. Threonyl-tRNA synthetase, EC 6.1.1.3
   ATP + L-Threonine + tRNA(Thr) => Diphosphate + AMP + L-Threonyl-tRNA(Thr)  (cytosol)

3. Prolyl-tRNA synthetase, EC 6.1.1.15
   ATP + L-Proline + tRNA(Pro) => Diphosphate + AMP + L-Prolyl-tRNA(Pro)  (cytosol)

4. Tryptophanyl-tRNA synthetase, EC 6.1.1.2
   ATP + L-Tryptophan + tRNA(Trp) => Diphosphate + AMP + L-Tryptophanyl-tRNA(Trp)  (cytosol)

5. Aspartyl-tRNA synthetase, EC 6.1.1.12, 6.1.1.23
   ATP + L-Aspartate + tRNA(Asp) => Diphosphate + AMP + L-Aspartyl-tRNA(Asp)  (cytosol)

6. Alanyl-tRNA synthetase, EC 6.1.1.7
   ATP + L-Alanine + tRNA(Ala) => Diphosphate + AMP + L-Alanyl-tRNA(Ala)  (cytosol)

7. Asparaginyl-tRNA synthetase, EC 6.1.1.22
   ATP + L-Asparagine + tRNA(Asn) => Diphosphate + AMP + L-Asparaginyl-tRNA(Asn)  (cytosol)

8. Arginyl-tRNA synthetase, EC 6.1.1.19
   ATP + L-Arginine + tRNA(Arg) => Diphosphate + AMP + L-Arginyl-tRNA(Arg)  (cytosol)

9. Lysyl-tRNA synthetase, EC 6.1.1.6
   ATP + L-Lysine + tRNA(Lys) => Diphosphate + AMP + L-Lysine-tRNA (Lys)  (cytosol)

10. Isoleucyl-tRNA synthetase, EC 6.1.1.5
   ATP + L-Isoleucine + tRNA(Ile) => Diphosphate + AMP + L-Isoleucyl-tRNA(Ile)  (cytosol)

11. Leucyl-tRNA synthetase, EC 6.1.1.4
   ATP + L-Leucine + tRNA(Leu) => Diphosphate + AMP + L-Leucyl-tRNA(Leu)  (cytosol)

12. Glycyl-tRNA synthetase, EC 6.1.1.14
   ATP + Glycine + tRNA(Gly) => Diphosphate + AMP + Glycyl-tRNA(Gly)  (cytosol)

13. Histidyl-tRNA synthetase, EC 6.1.1.21
   ATP + L-Histidine + tRNA(His) => Diphosphate + AMP + L-Histidyl-tRNA(His)  (cytosol)

14. Cysteinyl-tRNA synthetase, EC 6.1.1.15, 6.1.1.16
   ATP + L-Cysteine + tRNA(Cys) => Diphosphate + AMP + L-Cysteinyl-tRNA(Cys)  (cytosol)

15. Methionyl-tRNA synthetase, EC 6.1.1.10
   ATP + L-Methionine + tRNA(Met) => Diphosphate + AMP + L-Methionyl-tRNA (Met)  (cytosol)

16. Methionyl-tRNA formyltransferase, EC 2.1.2.9
   10-Formyltetrahydrofolate + L-Methionyl-tRNA (Met) => H+ + 5,6,7,8-Tetrahydrofolate + N-Formylmethionyl-tRNA  (cytosol)

17. tyrosyl-tRNA synthetase, EC 6.1.1.1
   ATP + L-Tyrosine + tRNA(Tyr) => Diphosphate + AMP + L-Tyrosyl-tRNA(Tyr)  (cytosol)

18. Valyl-tRNA synthetase, EC 6.1.1.9
   ATP + L-Valine + tRNA(Val) => Diphosphate + AMP + L-Valyl-tRNA(Val)  (cytosol)

19. Phenylalanyl-tRNA synthetase, EC 6.1.1.20
   ATP + L-Phenylalanine + tRNA(Phe) <=> Diphosphate + AMP + L-Phenylalanyl-tRNA(Phe)  (cytosol)

Subsystem: tRNA charging